One subsystem of AGORA2 Yersinia pseudotuberculosis B 6863, a genome-scale metabolic model of Yersinia pseudotuberculosis B 6863, version 2.01: 28 reactions and 41 genes.

- H2O + S-(2-Hydroxyacyl)glutathione <=> 2-Hydroxy carboxylate + Reduced glutathione in the cytosol. S-(2-Hydroxyacyl)glutathione hydrolase, encoded by WP_002209973.1.
- Reduced glutathione + methylglyoxal => (R)-S-lactoylglutathionate(1-) in the cytosol. Lactoylglutathione Lyase (EC 4.4.1.5), encoded by gloA [WP_011192527.1] or QZ04_RS15865. Rhea 19072; KEGG R02530; MetaNetX MNXR100355.
- H2O + (R)-S-lactoylglutathionate(1-) => Reduced glutathione + H+ + D-lactate in the cytosol. Hydroxyacylglutathione Hydrolase (EC 3.1.2.6), encoded by (WP_038823735.1 or QZ04_RS18145) or WP_002209973.1. Rhea 25248; KEGG R01736; MetaNetX MNXR100353.
- 2 Ferricytochrome c + D-lactate => 2 Ferrocytochrome C + 2 H+ + Pyruvate in the cytosol. D-Lactate dehydrogenase irreversible (EC 1.1.2.4, 1.1.2.5), encoded by QZ04_RS08470 or QZ04_RS17040 or WP_038824601.1. MetaNetX MNXR68632.
- D-lactate + NAD+ <=> H+ + NADH + Pyruvate in the cytosol. D-Lactate Dehydrogenase (EC 1.1.1.28), encoded by (WP_038824601.1 or QZ04_RS17040 or QZ04_RS08470) or (QZ04_RS08470 or QZ04_RS17040 or WP_038824601.1). Rhea 16372; KEGG R00704; MetaNetX MNXR101037.
- CoA + Pyruvate => Acetyl-CoA + Formate in the cytosol. pyruvate formate lyase (EC 2.3.1.54), encoded by QZ04_RS09285 or QZ04_RS09295. MetaNetX MNXR4175.
- Acetaldehyde + CoA + NAD+ <=> Acetyl-CoA + H+ + NADH in the cytosol. acetaldehyde dehydrogenase (acetylating) (EC 1.2.1.10), encoded by QZ04_RS18055. MetaNetX MNXR353.
- Acetyl-CoA + Carboxybiotin-carboxyl-carrier protein => Holocarboxylase (biotin covalent bound to Lys residue of apoC) + Malonyl-CoA in the cytosol. Acetyl-CoA:carbon-dioxide ligase (ADP-forming) (EC 6.4.1.2), encoded by QZ04_RS11965 and QZ04_RS12780. MetaNetX MNXR48676.
- Acetyl-CoA + CO2 + Reduced ferredoxin <=> CoA + Oxidized ferredoxin + H+ + Pyruvate in the cytosol. Pyruvate-flavodoxin oxidoreductase (EC 1.2.7.-) (EC 1.2.7.1), encoded by QZ04_RS08495. MetaNetX MNXR84837.
- H2O + Pyruvate + Ubiquinone-8 => Acetate + CO2 + Ubiquinol-8 in the cytosol. pyruvate oxidase (EC 1.2.2.2), encoded by QZ04_RS16865. MetaNetX MNXR55841.
- Acetate + ATP <=> Acetyl phosphate + ADP in the cytosol. acetate kinase (EC 2.7.2.1), encoded by WP_011192678.1 or QZ04_RS14950. MetaNetX MNXR390.
- Acetyl phosphate + H2O => Acetate + H+ + phosphate in the cytosol. acylphosphatase (2) (EC 3.6.1.7), encoded by QZ04_RS12395. MetaNetX MNXR461.
- Acetyl-CoA + phosphate <=> Acetyl phosphate + CoA in the cytosol. phosphotransacetylase (EC 2.3.1.8), encoded by QZ04_RS14955 or pta [WP_002265141.1]. MetaNetX MNXR4502.
- H+ + O2 + phosphate + Pyruvate => Acetyl phosphate + CO2 + Hydrogen peroxide in the cytosol. pyruvate oxidase (EC 1.2.3.3), encoded by WP_038825712.1. MetaNetX MNXR4372.
- D-lactate + Ubiquinone-8 => Pyruvate + Ubiquinol-8 in the cytosol. D-lactate dehydrogenase (EC 1.1.2.4), encoded by WP_038824601.1 or QZ04_RS17040 or QZ04_RS08470. MetaNetX MNXR69308.
- Aminoacetaldehyde + H2O + NAD+ <=> Glycine + 2 H+ + NADH in the cytosol. aldehyde dehydrogenase (aminoacetaldehyde, nad[c]) (EC 1.2.1.3), encoded by WP_038823884.1 or gapA [WP_002224141.1]. MetaNetX MNXR27865.
- (R)-Acetoin <=> (S)-Acetoin in the cytosol. (R)-Acetoin racemase, encoded by QZ04_RS04445 or rpe [WP_002215694.1].
- CO2 + NADH + Succinyl-CoA => 2-Oxoglutarate + CoA + NAD+ in the cytosol. 2-Oxogluterate synthase (EC 1.2.4.2, 1.8.1.4, 2.3.1.61), encoded by QZ04_RS03955 or QZ04_RS03950. MetaNetX MNXR595.
- D-Glyceraldehyde + H+ + NADH <=> Glycerol + NAD+ in the cytosol. alcohol dehydrogenase (glycerol) (EC 1.1.1.1), encoded by EL213_RS01195 [WP_011193221.1] or EL213_RS07395 [WP_024063275.1] or QZ04_RS18055. MetaNetX MNXR68334.
- H2O + (S)-lactaldehyde + NAD+ => 2 H+ + L-lactate + NADH in the cytosol. Lactaldehyde Dehydrogenase (EC 1.2.1.22), encoded by QZ04_RS04790. Rhea 14280; KEGG R01446; MetaNetX MNXR101018.
- L-lactate => Acetaldehyde + Formate in the cytosol. S lactate acetaldehyde lyase formate forming, encoded by QZ04_RS13790 or QZ04_RS12615 or QZ04_RS05335.
- 2 Ferricytochrome c + L-lactate => 2 Ferrocytochrome C + 2 H+ + Pyruvate in the cytosol. L-Lactate dehydrogenase, irreversible, encoded by QZ04_RS03755.
- L-lactate + Ubiquinone-8 => Pyruvate + Ubiquinol-8 in the cytosol. L-Lactate dehydrogenase (ubiquinone) (EC 1.1.2.3), encoded by QZ04_RS03755. MetaNetX MNXR55668.
- L-lactate + Menaquinone 8 => Menaquinol 8 + Pyruvate in the cytosol. L-Lactate dehydrogenase (menaquinone) (EC 1.1.2.3), encoded by QZ04_RS03755. MetaNetX MNXR69304.
- glycolaldehyde + H+ + NADH <=> 1,2-Ethanediol + NAD+ in the cytosol. Lactaldehyde reductase (glycolaldehyde), encoded by WP_038824792.1. MetaNetX MNXR14888.
- L-malate + NADP+ => CO2 + NADPH + Pyruvate in the cytosol. Malic Enzyme (NADP) (EC 1.1.1.40), encoded by maeB [WP_011192757.1] or QZ04_RS15130. Rhea 18256; KEGG R00216; MetaNetX MNXR101443.
- Dihydroxyacetone phosphate => methylglyoxal + phosphate in the cytosol. Methylglyoxal Synthase (EC 4.2.3.3), encoded by QZ04_RS12370 or EL213_RS12685 [WP_002213060.1]. Rhea 17940; KEGG R01016; MetaNetX MNXR101551.
- CO2 + H2O + Phosphoenolpyruvate => H+ + Oxaloacetate + phosphate in the cytosol. phosphoenolpyruvate carboxylase (EC 4.1.1.31), encoded by ppc [WP_011191467.1] or QZ04_RS05790.

Genes: WP_002209973.1, WP_038823884.1, gapA, QZ04_RS18055, QZ04_RS11965, QZ04_RS12780, WP_011192678.1, QZ04_RS14950, QZ04_RS04445, rpe, QZ04_RS12395, QZ04_RS03955, QZ04_RS03950, EL213_RS01195, EL213_RS07395, QZ04_RS08470, QZ04_RS17040, WP_038824601.1, WP_038823735.1, QZ04_RS18145, QZ04_RS13790, QZ04_RS12615, QZ04_RS05335, QZ04_RS04790, WP_038824792.1, gloA, QZ04_RS15865, QZ04_RS03755, maeB, QZ04_RS15130, QZ04_RS12370, EL213_RS12685, QZ04_RS09285, QZ04_RS09295, QZ04_RS08495, QZ04_RS16865, ppc, QZ04_RS05790, QZ04_RS14955, pta, WP_038825712.1

Subsystem: Pyruvate metabolism